AGORA2 Enterococcus faecium VRE 110: ROS detoxification
Organism: Enterococcus faecium VRE 110
3 reactions and 3 genes.

- 2 H+ + 2 superoxide → Hydrogen peroxide + O2 in the cytosol. Superoxide Dismutase (EC 1.15.1.1), encoded by SM7_RS08030.
- Hydrogen peroxide + Reduced thioredoxin → 2 H2O + Oxidized thioredoxin in the cytosol. hydrogen peroxide reductase (thioredoxin) (EC 1.11.1.7), encoded by SM7_RS13255.
- 2 Hydrogen peroxide → 2 H2O + O2 in the cytosol. Hydrogen-Peroxide:Hydrogen-Peroxide Oxidoreductase Ec:1.11.1.6, encoded by SM7_RS06710.

Genes: SM7_RS08030, SM7_RS13255, SM7_RS06710